melatonin degradation II in an organism or community that the file does not name
Subsystem of B_wexlerae (DriesClose/Validation-PaRMMoSaHN), a genome-scale metabolic model of an organism or community that the file does not name. It holds 18 reactions and 1 gene.

1. Tryptamine:oxygen oxidoreductase(deaminating)(flavin-containing) (rxn01564_c0), EC 1.4.3.4, 1.4.3.9
   H2O + O2 + Tryptamine → H2O2 + NH3 + Indoleacetaldehyde  (cytosol)
   Genes: KMAKEL_15475
   KEGG R02173; MetaNetX MNXR104952

2. Tyramine:oxygen oxidoreductase(deaminating)(flavin-containing) (rxn01715_c0), EC 1.4.3.4, 1.4.3.9
   H2O + O2 + Tyramine → H2O2 + NH3 + 4-Hydroxyphenylacetaldehyde  (cytosol)
   Genes: KMAKEL_15475
   KEGG R02382; MetaNetX MNXR104996

3. Aminoacetone:oxygen oxidoreductase(deaminating)(flavin-containing) (rxn01833_c0), EC 1.4.3.4, 1.4.3.9
   H2O + O2 + Aminoacetone → H2O2 + NH3 + 2-Oxopropanal  (cytosol)
   Genes: KMAKEL_15475
   KEGG R02529; MetaNetX MNXR95149

4. 4-[(1R)-2-Amino-1-hydroxyethyl]-1,2-benzenediol:oxygen oxidoreductase(deaminating)(flavin-containing) (rxn01836_c0), EC 1.4.3.4, 1.4.3.9
   H2O + O2 + Arterenol → H2O2 + NH3 + 3,4-Dihydroxymandelaldehyde  (cytosol)
   Genes: KMAKEL_15475
   KEGG R02532; MetaNetX MNXR94988

5. Phenethylamine:oxygen oxidoreductase (deaminating) (rxn01903_c0), EC 1.4.3.4, 1.4.3.9
   H2O + O2 + Phenethylamine → H2O2 + NH3 + alpha-Tolualdehyde  (cytosol)
   Genes: KMAKEL_15475
   KEGG R02613; MetaNetX MNXR102461

6. 5-Hydroxytryptamine:oxygen oxidoreductase(deaminating)(flavin-containing) (rxn02081_c0), EC 1.4.3.4, 1.4.3.9
   H2O + O2 + Serotonin → H2O2 + NH3 + 5-Hydroxyindoleacetaldehyde  (cytosol)
   Genes: KMAKEL_15475
   KEGG R02908; MetaNetX MNXR95082

7. 4-[(1R)-1-Hydroxy-2-(methylamino)ethyl]-1,2-benzenediol:oxygen oxidoreductase(deaminating)(flavin-containing) (rxn02087_c0), EC 1.4.3.4, 1.4.3.9
   H2O + O2 + L-Adrenaline → H2O2 + Methanamine + 3,4-Dihydroxymandelaldehyde  (cytosol)
   Genes: KMAKEL_15475
   KEGG R02919; MetaNetX MNXR107825

8. N-Acetylputrescine:oxygen oxidoreductase(deaminating)(flavin-containing) (rxn02826_c0), EC 1.4.3.4, 1.4.3.9
   H2O + O2 + N-Acetylputrescine → H2O2 + NH3 + N4-Acetylaminobutanal  (cytosol)
   Genes: KMAKEL_15475
   KEGG R04025; MetaNetX MNXR95900

9. 4-(2-Aminoethyl)-1,2-benzenediol:oxygen oxidoreductase(deaminating)(flavin-containing) (rxn02993_c0), EC 1.4.3.4, 1.4.3.9
   H2O + O2 + Dopamine → H2O2 + NH3 + Protocatechuatealdehyde  (cytosol)
   Genes: KMAKEL_15475
   KEGG R04300; MetaNetX MNXR94989

10. N-Methylhistamine:oxygen oxidoreductase (deaminating) (copper-containing) (rxn03195_c0), EC 1.4.3.4, 1.4.3.9
   H2O + O2 + 3-Methylhistamine → H2O2 + NH3 + Methylimidazoleacetaldehyde  (cytosol)
   Genes: KMAKEL_15475
   KEGG R04674; MetaNetX MNXR109037

11. 3-Methoxytyramine:oxygen oxidoreductase (deaminating) (copper-containing) (rxn03342_c0), EC 1.4.3.4, 1.4.3.9
   H2O + O2 + 3-Methoxytyramine → H2O2 + NH3 + 3-Methoxy-4-hydroxyphenylacetaldehyde  (cytosol)
   Genes: KMAKEL_15475
   KEGG R04890; MetaNetX MNXR94931

12. L-Normetanephrine:oxygen oxidoreductase (deaminating) (copper-containing) (rxn03345_c0), EC 1.4.3.4, 1.4.3.9
   H2O + O2 + L-Normetanephrine → H2O2 + NH3 + 3-Methoxy-4-hydroxyphenylglycolaldehyde  (cytosol)
   Genes: KMAKEL_15475
   KEGG R04893; MetaNetX MNXR109198

13. L-Metanephrine:oxygen oxidoreductase (deaminating) (flavin-containing) (rxn03346_c0), EC 1.4.3.4, 1.4.3.9
   H2O + O2 + L-Metanephrine → H2O2 + Methanamine + 3-Methoxy-4-hydroxyphenylglycolaldehyde  (cytosol)
   Genes: KMAKEL_15475
   KEGG R04894; MetaNetX MNXR109199

14. 3-Hydroxykynurenamine:oxygen oxidoreductase(deaminating)(flavin-containing) (rxn03358_c0), EC 1.4.3.4, 1.4.3.9
   O2 + 3-Hydroxykynurenamine → H2O2 + NH3 + Quinoline-4,8-diol  (cytosol)
   Genes: KMAKEL_15475
   KEGG R04907; MetaNetX MNXR94907

15. 5-Hydroxykynurenamine:oxygen oxidoreductase(deaminating)(flavin-containing) (rxn03359_c0), EC 1.4.3.4, 1.4.3.9
   O2 + 5-Hydroxykynurenamine → H2O2 + NH3 + Quinoline-4,6-diol  (cytosol)
   Genes: KMAKEL_15475

16. didemethylcitalopram:oxygen oxidoreductase(deaminating)(flavin-containing) (rxn11875_c0), EC 1.4.3.4, 1.4.3.9
   H2O + O2 + Didemethylcitalopram → H2O2 + NH3 + Citalopram aldehyde  (cytosol)
   Genes: KMAKEL_15475
   KEGG R08348; MetaNetX MNXR97217

17. Citalopram:oxygen oxidoreductase(deaminating)(flavin-containing) (rxn12038_c0), EC 1.4.3.4, 1.4.3.9
   H2O + O2 + Citalopram → H2O2 + Citalopram aldehyde + (CH3)2NH  (cytosol)
   Genes: KMAKEL_15475
   KEGG R08346; MetaNetX MNXR111897

18. Demethylcitalopram:oxygen oxidoreductase(deaminating)(flavin-containing) (rxn12039_c0), EC 1.4.3.4, 1.4.3.9
   H2O + O2 + Demethylcitalopram → H2O2 + Methanamine + Citalopram aldehyde  (cytosol)
   Genes: KMAKEL_15475
   KEGG R08347; MetaNetX MNXR111898